Generated from BioCyc Pathway/Genome Database (SystemsBioinformatics/pub-data): L-proline biosynthesis I
Organism: Lactiplantibacillus plantarum WCFS1
5 reactions and 3 genes.
The model file names no subsystems; reactions are grouped by the subsystem or pathway that their identifiers have in BiGG, VMH, KEGG or MetaCyc, so a group may be only a fragment of its pathway.

reaction | equation | compartment | EC | gene rule | PMID
ATP:L-glutamate 5-phosphotransferase | L-glutamate + ATP => gamma-L-glutamyl 5-phosphate + ADP | CCO-CYTOSOL | 2.7.2.11 | lp_0016 | -
L-Glutamate-5-semialdehyde:NADP+ 5-oxidoreductase (phosphorylationg) | gamma-L-glutamyl 5-phosphate + NADPH + H+ => L-glutamate-5-semialdehyde + NADP+ + phosphate | CCO-CYTOSOL | 1.2.1.41 | lp_0017 | -
L-glutamate 5-semialdehyde dehydratase (spontaneous) | (S)-1-pyrroline-5-carboxylate + H2O + H+ <=> L-glutamate-5-semialdehyde | CCO-CYTOSOL | - | - | -
PYRROLINECARBREDUCT-RXN-PRO/NAD//L-DELTA1-PYRROLINE_5-CARBOXYLATE/NADH/PROTON.54. | (S)-1-pyrroline-5-carboxylate + NADH + 2 H+ => L-proline + NAD+ | CCO-CYTOSOL | 1.5.1.2 | lp_0561 | -
PYRROLINECARBREDUCT-RXN-PRO/NADP//L-DELTA1-PYRROLINE_5-CARBOXYLATE/NADPH/PROTON.56. | (S)-1-pyrroline-5-carboxylate + NADPH + 2 H+ => L-proline + NADP+ | CCO-CYTOSOL | 1.5.1.2 | lp_0561 | -

Genes: lp_0017, lp_0016, lp_0561